Peptidoglycan biosynthesis in an organism or community that the file does not name
Subsystem of bin27.fa_assembly.RAST.mdl (vicru93/Community-scale-metabolic-modelling-in-AD), a genome-scale metabolic model of an organism or community that the file does not name. It holds 3 reactions and 6 genes.
The model file names no subsystems; reactions are grouped by the subsystem or pathway that their identifiers have in BiGG, VMH, KEGG or MetaCyc, so a group may be only a fragment of its pathway.

- ATP + NH3 + Undecaprenyl-diphospho-N-acetylmuramoyl-(N-acetylglucosamine)-L-alanyl-gamma-D-glutamyl-L-lysyl-D-alanyl-D-alanine → ADP + Phosphate + H+ + Undecaprenyl-diphospho-N-acetylmuramoyl-(N-acetylglucosamine)-L-alanyl-D-isoglutaminyl-L-lysyl-D-alanyl-D-alanine in the cytosol. Undecaprenyl-diphospho-N-acetylmuramoyl-(N-acetylglucosamine)-L-alanyl-gamma-D-glutamyl-L-lysyl-D-alanyl-D-alanine:ammonia ligase (ADP-forming) (EC 6.3.5.-), encoded by bin27.fa_assembly.RAST.CDS.1712 and bin27.fa_assembly.RAST.CDS.1712_mRNA and bin27.fa_assembly.RAST.CDS.2445 and bin27.fa_assembly.RAST.CDS.2445_mRNA.
- ATP + NH3 + Undecaprenyl-diphospho-N-acetylmuramoyl--N-acetylglucosamine-L-ala-D-glu-meso-2-6-diaminopimeloyl-D-ala-D-ala → ADP + Phosphate + H+ + Undecaprenyl-diphospho-N-acetylmuramoyl-(N-acetylglucosamine)-L-alanyl-D-glutaminyl-meso-2,6-diaminopimeloyl-D-alanyl-D-alanine in the cytosol. Undecaprenyl-diphospho-N-acetylmuramoyl-(N-acetylglucosamine)- (EC 6.3.1.2), encoded by bin27.fa_assembly.RAST.CDS.1712 and bin27.fa_assembly.RAST.CDS.1712_mRNA and bin27.fa_assembly.RAST.CDS.2445 and bin27.fa_assembly.RAST.CDS.2445_mRNA.
- H2O + Bactoprenyl diphosphate → Phosphate + 2 H+ + Undecaprenylphosphate in the cytosol. Undecaprenyl-diphosphate phosphohydrolase (EC 3.6.1.27), encoded by bin27.fa_assembly.RAST.CDS.2106_mRNA and bin27.fa_assembly.RAST.CDS.2106.

Genes: bin27.fa_assembly.RAST.CDS.1712, bin27.fa_assembly.RAST.CDS.1712_mRNA, bin27.fa_assembly.RAST.CDS.2445, bin27.fa_assembly.RAST.CDS.2445_mRNA, bin27.fa_assembly.RAST.CDS.2106_mRNA, bin27.fa_assembly.RAST.CDS.2106